Cardiolipin Biosynthesis CL(18:0/16:1(9Z)/20:4(5Z,8Z,11Z,14Z)/16:1(9Z)) (SMP0093466, PW094487)

Organism: Rattus norvegicus
Category: Metabolic

Summary
Cardiolipin (CL) is an important component of the inner mitochondrial membrane where it constitutes about 20% of the total lipid composition. It is essential for the optimal function of numerous enzymes that are involved in mitochondrial energy metabolism (Wikipedia). Cardiolipin biosynthesis occurs mainly in the mitochondria, but there also exists an alternative synthesis route for CDP-diacylglycerol that takes place in the endoplasmic reticulum. This second route may supplement this pathway. All membrane-localized enzymes are coloured dark green in the image. First, dihydroxyacetone phosphate (or glycerone phosphate) from glycolysis is used by the cytosolic enzyme glycerol-3-phosphate dehydrogenase [NAD(+)] to synthesize sn-glycerol 3-phosphate. Second, the mitochondrial outer membrane enzyme glycerol-3-phosphate acyltransferase esterifies an acyl-group to the sn-1 position of sn-glycerol 3-phosphate to form 1-acyl-sn-glycerol 3-phosphate (lysophosphatidic acid or LPA). Third, the enzyme 1-acyl-sn-glycerol-3-phosphate acyltransferase converts LPA into phosphatidic acid (PA or 1,2-diacyl-sn-glycerol 3-phosphate) by esterifying an acyl-group to the sn-2 position of the glycerol backbone. PA is then transferred to the inner mitochondrial membrane to continue cardiolipin synthesis. Fourth, magnesium-dependent phosphatidate cytidylyltransferase catalyzes the conversion of PA into CDP-diacylglycerol. Fifth, CDP-diacylglycerol--glycerol-3-phosphate 3-phosphatidyltransferase synthesizes phosphatidylglycerophosphate (PGP). Sixth, phosphatidylglycerophosphatase and protein-tyrosine phosphatase dephosphorylates PGP to form phosphatidylglycerol (PG). Last, cardiolipin synthase catalyzes the synthesis of cardiolipin by transferring a phosphatidyl group from a second CDP-diacylglycerol to PG. It requires a divalent metal cation cofactor.

Proteins
Phosphatidate cytidylyltransferase (Cds2, G3V8W2); Phosphatidylglycerophosphatase and protein-tyrosine phosphatase 1 (Ptpmt1, G3V7B6); CDP-diacylglycerol--glycerol-3-phosphate 3-phosphatidyltransferase (Pgs1, D4A5W8); Cardiolipin synthase (CMP-forming) (Crls1, Q5U2V5); Glycerol-3-phosphate dehydrogenase [NAD(+)] (Gpd1l, D3ZAP9); Glycerol-3-phosphate acyltransferase 2, mitochondrial (Gpat2, D3ZI76); 1-acylglycerol-3-phosphate O-acyltransferase 1

Metabolites
CDP-DG(18:0/16:1(9Z)); CDP-DG(20:4(5Z,8Z,11Z,14Z)/16:1(9Z)); CL(18:0/16:1(9Z)/20:4(5Z,8Z,11Z,14Z)/16:1(9Z)); Coenzyme A; Cytidine monophosphate; Cytidine triphosphate; Dihydroxyacetone phosphate; Glycerol 3-phosphate; Hydrogen Ion; LPA(18:0/0:0); NAD; NADH; PA(18:0/16:1(9Z)); PG(18:0/16:1(9Z)); PGP(18:0/16:1(9Z)); Palmitoleyl-CoA; Phosphate; Pyrophosphate; Stearoyl-CoA; Water

Reactions and transport
1. NADH + Dihydroxyacetone phosphate + Hydrogen Ion => NAD + Glycerol 3-phosphate; enzyme: Glycerol-3-phosphate dehydrogenase [NAD(+)], cytoplasmic (Gpd1l)
2. Stearoyl-CoA + Glycerol 3-phosphate => Coenzyme A + LPA(18:0/0:0); enzyme: Glycerol-3-phosphate acyltransferase 2, mitochondrial (Gpat2)
3. LPA(18:0/0:0) + Palmitoleyl-CoA => Coenzyme A + PA(18:0/16:1(9Z)); enzyme: 1-acylglycerol-3-phosphate O-acyltransferase 1
4. Transport: PA(18:0/16:1(9Z)) [Mitochondrial Outer Membrane] => PA(18:0/16:1(9Z)) [Mitochondrial Inner Membrane]
5. Cytidine triphosphate + PA(18:0/16:1(9Z)) => Pyrophosphate + CDP-DG(18:0/16:1(9Z)); enzyme: Phosphatidate cytidylyltransferase (Cds2); EC 2.7.7.41
6. CDP-DG(18:0/16:1(9Z)) + Glycerol 3-phosphate => Cytidine monophosphate + PGP(18:0/16:1(9Z)); enzyme: CDP-diacylglycerol--glycerol-3-phosphate 3-phosphatidyltransferase (Pgs1); EC 2.7.8.5
7. Water + PGP(18:0/16:1(9Z)) => PG(18:0/16:1(9Z)) + Phosphate; enzyme: Phosphatidylglycerophosphatase and protein-tyrosine phosphatase 1 (Ptpmt1)
8. PG(18:0/16:1(9Z)) + CDP-DG(20:4(5Z,8Z,11Z,14Z)/16:1(9Z)) => Cytidine monophosphate + CL(18:0/16:1(9Z)/20:4(5Z,8Z,11Z,14Z)/16:1(9Z)); enzyme: Cardiolipin synthase (CMP-forming) (Crls1)

Linked pathways
Glycolysis via Dihydroxyacetone phosphate